A KEGG organism pathway
Organism: Campylobacter jejuni subsp. jejuni S3 (Prokaryotes > Bacteria > Campylobacterota > Campylobacter)
Genes are placed on KEGG's reference pathway by orthology. The organism may not use every step.

[Reaction sequence 1]
1) Acetyl-CoA <=> Acetyl phosphate. Acetyl-CoA + Orthophosphate <=> CoA + Acetyl phosphate (R00230, EC 2.3.1.8). Catalysed by phosphate acetyltransferase: pta (CJS3_0739).
2) Acetyl phosphate <=> Acetate. ATP + Acetate <=> ADP + Acetyl phosphate (R00315, EC 2.7.2.1). Catalysed by acetate kinase: ackA (CJS3_0740).

[Reaction sequence 2 (genes listed for only part of it)]
1) Acetyl-CoA => Pyruvate. 2 Reduced ferredoxin + Acetyl-CoA + CO2 + 2 H+ <=> 2 Oxidized ferredoxin + Pyruvate + CoA (R01196, EC 1.2.7.1, 1.2.7.11). Catalysed by 2-oxoglutarate/2-oxoacid ferredoxin oxidoreductase subunit alpha: oorA (CJS3_0526); 2-oxoglutarate/2-oxoacid ferredoxin oxidoreductase subunit beta: oorB (CJS3_0527); pyruvate-ferredoxin/flavodoxin oxidoreductase: CJS3_1556. Alternatively: Pyruvate + CoA + Oxidized flavodoxin <=> Acetyl-CoA + CO2 + Reduced flavodoxin (R10866, EC 1.2.8.1). Catalysed by pyruvate-ferredoxin/flavodoxin oxidoreductase: CJS3_1556.
2) Pyruvate => Phosphoenolpyruvate. Reaction R00199 or R00206. No gene is listed for this step.
3) Phosphoenolpyruvate => Oxaloacetate. Reaction R00345. No gene is listed for this step.
  Alternative to steps 2-3: Pyruvate => Oxaloacetate. ATP + Pyruvate + HCO3- <=> ADP + Orthophosphate + Oxaloacetate (R00344, EC 6.4.1.1). Catalysed by pyruvate carboxylase subunit A: accC-1 (CJS3_1086); pyruvate carboxylase subunit B: CJS3_0975.
4) Oxaloacetate => (S)-Malate. (S)-Malate + NAD+ <=> Oxaloacetate + NADH + H+ (R00342, EC 1.1.1.37). Catalysed by malate dehydrogenase: mdh (CJS3_0522).
5) (S)-Malate <=> Fumarate. (S)-Malate <=> Fumarate + H2O (R01082, EC 4.2.1.2). Catalysed by fumarate hydratase, class II: fumC (CJS3_1462).
6) Fumarate <=> Succinate. Quinone + Succinate <=> Hydroquinone + Fumarate (R02164, EC 1.3.5.1). Catalysed by succinate dehydrogenase flavoprotein subunit: CJS3_0399; succinate dehydrogenase iron-sulfur subunit: sdhB (CJS3_0427); succinate dehydrogenase cytochrome b subunit: CJS3_0428; succinate dehydrogenase iron-sulfur subunit: CJS3_0400; succinate dehydrogenase subunit C: frdC (CJS3_0398).
7) Succinate => Succinyl-CoA. ATP + Succinate + CoA <=> ADP + Orthophosphate + Succinyl-CoA (R00405, EC 6.2.1.5). Catalysed by succinyl-CoA synthetase alpha subunit: sucD (CJS3_0524); succinyl-CoA synthetase beta subunit: sucC (CJS3_0523).
8) Succinyl-CoA => 2-Oxoglutarate. 2 Reduced ferredoxin + Succinyl-CoA + CO2 + 2 H+ <=> 2 Oxidized ferredoxin + 2-Oxoglutarate + CoA (R01197, EC 1.2.7.11, 1.2.7.3). Catalysed by 2-oxoglutarate/2-oxoacid ferredoxin oxidoreductase subunit alpha: oorA; 2-oxoglutarate/2-oxoacid ferredoxin oxidoreductase subunit beta: oorB; 2-oxoglutarate ferredoxin oxidoreductase subunit delta: oorD (CJS3_0525); 2-oxoglutarate ferredoxin oxidoreductase subunit gamma: oorC (CJS3_0528).
9) 2-Oxoglutarate => Isocitrate. Isocitrate + NADP+ <=> 2-Oxoglutarate + CO2 + NADPH + H+ (R00267, EC 1.1.1.42). Catalysed by isocitrate dehydrogenase: icd (CJS3_0521).
10) Isocitrate => cis-Aconitate. Isocitrate <=> cis-Aconitate + H2O (R01900, EC 4.2.1.3). Catalysed by aconitate hydratase 2 / 2-methylisocitrate dehydratase: acnB (CJS3_0879).
11) cis-Aconitate => Citrate. Citrate <=> cis-Aconitate + H2O (R01325, EC 4.2.1.3). Catalysed by aconitate hydratase 2 / 2-methylisocitrate dehydratase: acnB.
12) Citrate => (3S)-Citryl-CoA. Reaction R01322. No gene is listed for this step.
13) (3S)-Citryl-CoA => Oxaloacetate + Acetyl-CoA. Reaction R00354. No gene is listed for this step.

[Further reactions]
  Acetyl-CoA => Malonyl-CoA. ATP + Acetyl-CoA + HCO3- <=> ADP + Orthophosphate + Malonyl-CoA (R00742, EC 6.4.1.2). Catalysed by acetyl-CoA carboxylase, biotin carboxylase subunit: accC-2 (CJS3_1387); acetyl-CoA carboxylase carboxyl transferase subunit alpha: accA (CJS3_0433); acetyl-CoA carboxylase carboxyl transferase subunit beta: accD (CJS3_0126); acetyl-CoA carboxylase biotin carboxyl carrier protein: accB (CJS3_1388).
  10-Formyltetrahydrofolate => 5,10-Methenyltetrahydrofolate. 5,10-Methenyltetrahydrofolate + H2O <=> 10-Formyltetrahydrofolate + H+ (R01655, EC 3.5.4.9). Catalysed by methylenetetrahydrofolate dehydrogenase (NADP+) / methenyltetrahydrofolate cyclohydrolase: CJS3_0899.
  5,10-Methenyltetrahydrofolate => 5,10-Methylenetetrahydrofolate. 5,10-Methylenetetrahydrofolate + NADP+ <=> 5,10-Methenyltetrahydrofolate + NADPH (R01220, EC 1.5.1.5). Catalysed by methylenetetrahydrofolate dehydrogenase (NADP+) / methenyltetrahydrofolate cyclohydrolase: CJS3_0899.
  5,10-Methylenetetrahydrofolate => 5-Methyltetrahydrofolate. 5-Methyltetrahydrofolate + NAD+ <=> 5,10-Methylenetetrahydrofolate + NADH + H+ (R07168, EC 1.5.1.54). Catalysed by methylenetetrahydrofolate reductase (NADH): metF (CJS3_1244).
  Acetate => Acetyl-CoA. ATP + Acetate + CoA <=> AMP + Diphosphate + Acetyl-CoA (R00235, EC 6.2.1.1). Catalysed by acetyl-CoA synthetase: acs (CJS3_1615).

This pathway is Carbon fixation pathways in prokaryotes - Campylobacter jejuni subsp. jejuni S3.
KEGG pathway cjs00720
Class: Metabolism > Energy metabolism

[Modules complete in this genome]
  Phosphate acetyltransferase-acetate kinase pathway, acetyl-CoA => acetate (M00579)
